KBase model GCF_000016525.1: Purine metabolism
Organism: Methanobrevibacter smithii ATCC 35061
32 reactions and 21 genes.
The model file names no subsystems; reactions are grouped by the subsystem or pathway that their identifiers have in BiGG, VMH, KEGG or MetaCyc, so a group may be only a fragment of its pathway.

1. Adenine aminohydrolase (rxn00926_c0), EC 3.5.4.2
   H2O + H+ + Adenine -> NH3 + HYXN  (cytosol)
   Genes: ade
   KEGG R01244

2. 1-(5-Phospho-D-ribosyl)-5-amino-4-imidazolecarboxylate carboxy-lyase (rxn02938_c0), EC 4.1.1.21
   H+ + 5'-Phosphoribosyl-4-carboxy-5-aminoimidazole -> CO2 + AIR  (cytosol)
   Genes: purE or purE
   KEGG R04209

3. 2-(Formamido)-N1-(5-phosphoribosyl)acetamidine cyclo-ligase (ADP-forming) (rxn02937_c0), EC 6.3.3.1
   ATP + 5'-Phosphoribosylformylglycinamidine <-> ADP + Phosphate + H+ + AIR  (cytosol)
   Genes: purM
   KEGG R04208

4. 2'-Deoxyguanosine 5'-monophosphate phosphohydrolase (rxn01445_c0), EC 3.1.3.5
   H2O + dGMP -> Phosphate + Deoxyguanosine  (cytosol)
   Genes: MSM_RS00145
   KEGG R01968

5. 2'-Deoxyguanosine 5'-triphosphate:oxydized-thioredoxin 2'-oxidoreductase (rxn05234_c0), EC 1.17.4.2
   GTP + trdrd -> H2O + dGTP + trdox  (cytosol)
   Genes: nrdD
   KEGG R02020

6. ATP:dGDP phosphotransferase (rxn01353_c0), EC 2.7.4.6
   ATP + dGDP <-> ADP + dGTP  (cytosol)
   Genes: ndk
   KEGG R01857

7. rxn04457 (rxn04457_c0)
   5-Hydroxy-2-oxo-4-ureido-2,5-dihydro-1H-imidazole-5-carboxylate -> CO2 + (R)-Allantoin  (cytosol)
   KEGG R06605

8. AMP:diphosphate phospho-D-ribosyltransferase (rxn00139_c0), EC 2.4.2.7, 2.4.2.8
   PRPP + Adenine -> PPi + AMP + H+  (cytosol)
   Genes: hpt
   KEGG R00190

9. 5-phosphoribosylamine:diphosphate phospho-alpha-D-ribosyltransferase (glutamate-amidating) (rxn00790_c0), EC 2.4.2.14
   H2O + L-Glutamine + PRPP -> PPi + L-Glutamate + H+ + 5-Phosphoribosylamine  (cytosol)
   Genes: purF
   KEGG R01072

10. 5-Phospho-D-ribosylamine:glycine ligase (ADP-forming) (rxn02895_c0), EC 6.3.4.13
   ATP + Glycine + 5-Phosphoribosylamine -> ADP + Phosphate + H+ + GAR  (cytosol)
   Genes: purD
   KEGG R04144

11. ATP:GDP phosphotransferase (rxn00237_c0), EC 2.7.4.6
   ATP + GDP <-> ADP + GTP  (cytosol)
   Genes: ndk
   KEGG R00330

12. Adenosine 5'-monophosphate phosphohydrolase (rxn00132_c0), EC 3.1.3.5
   H2O + AMP -> Phosphate + Adenosine  (cytosol)
   Genes: MSM_RS00145
   KEGG R00183

13. 1-(5-Phosphoribosyl)-5-amino-4-carboxyimidazole:L-aspartate ligase (ADP-forming) (rxn03147_c0), EC 6.3.2.6
   ATP + L-Aspartate + 5'-Phosphoribosyl-4-carboxy-5-aminoimidazole -> ADP + Phosphate + H+ + SAICAR  (cytosol)
   Genes: purC
   KEGG R04591

14. 1-(5'-Phosphoribosyl)-5-amino-4-(N-succinocarboxamide)-imidazole AMP-lyase (rxn03136_c0), EC 4.3.2.2
   SAICAR <-> H+ + Fumarate + AICAR  (cytosol)
   Genes: purB
   KEGG R04559

15. N6-(1,2-dicarboxyethyl)AMP AMP-lyase (fumarate-forming) (rxn00800_c0), EC 4.3.2.2
   Adenylosuccinate <-> AMP + Fumarate  (cytosol)
   Genes: purB
   KEGG R01083

16. 5-formaminoimidazole-4-carboxamide-1-beta-D-ribofuranosyl 5'-monophosphate synthetase (rxn04784_c0), EC 6.3.4.-, 6.3.4.23
   ATP + Formate + AICAR -> ADP + Phosphate + FAICAR  (cytosol)
   KEGG R06975

17. IMP 1,2-hydrolase (decyclizing) (rxn00832_c0), EC 2.1.2.3, 3.5.4.10
   H2O + IMP <-> FAICAR  (cytosol)
   Genes: MSM_RS02500 or MSM_RS04915
   KEGG R01127

18. ATP:IDP phosphotransferase (rxn00515_c0), EC 2.7.4.6
   ATP + IDP <-> ADP + ITP  (cytosol)
   Genes: ndk
   KEGG R00722

19. ADPribose ribophosphohydrolase (rxn00775_c0), EC 3.6.1.-, 3.6.1.13, 3.6.1.21
   H2O + ADPribose -> AMP + 2 H+ + ribose-5-phosphate  (cytosol)
   Genes: MSM_RS06830
   KEGG R01054_C00117xC03736

20. ATP diphosphate-lyase (cyclizing; 3',5'-cyclic-AMP-forming) (rxn00065_c0), EC 4.6.1.1
   ATP -> PPi + H+ + cAMP  (cytosol)
   Genes: cyaB or cyaB
   KEGG R00089

21. 5'-Phosphoribosylformylglycinamide:L-glutamine amido-ligase (ADP-forming) (rxn03084_c0), EC 6.3.5.3
   H2O + ATP + L-Glutamine + N-Formyl-GAR -> ADP + Phosphate + L-Glutamate + H+ + 5'-Phosphoribosylformylglycinamidine  (cytosol)
   Genes: purS and purL and purQ
   KEGG R04463

22. 2'-Deoxyadenosine 5'-monophosphate phosphohydrolase (rxn01507_c0), EC 3.1.3.5
   H2O + dAMP -> Phosphate + Deoxyadenosine  (cytosol)
   Genes: MSM_RS00145
   KEGG R02088

23. 2'-Deoxyadenosine 5'-triphosphate:oxydized-thioredoxin 2'-oxidoreductase (rxn05232_c0), EC 1.17.4.2
   ATP + trdrd -> H2O + dATP + trdox  (cytosol)
   Genes: nrdD
   KEGG R02014

24. ATP:dADP phosphotransferase (rxn00839_c0), EC 2.7.4.6
   ATP + dADP <-> ADP + dATP  (cytosol)
   Genes: ndk
   KEGG R01137

25. Guanosine 5'-monophosphate phosphohydrolase (rxn00913_c0), EC 3.1.3.5
   H2O + GMP -> Phosphate + Guanosine  (cytosol)
   Genes: MSM_RS00145
   KEGG R01227

26. ATP:guanosine 5'-phosphotransferase (rxn00914_c0), EC 2.7.1.73
   ATP + Guanosine <-> ADP + H+ + GMP  (cytosol)
   Genes: MSM_RS06990
   KEGG R01228

27. ATP:GMP phosphotransferase (rxn00239_c0), EC 2.7.4.8
   ATP + H+ + GMP -> ADP + GDP  (cytosol)
   KEGG R00332

28. IMP:L-aspartate ligase (GDP-forming) (rxn00838_c0), EC 6.3.4.4
   GTP + L-Aspartate + IMP -> Phosphate + GDP + 2 H+ + Adenylosuccinate  (cytosol)
   Genes: MSM_RS07380
   KEGG R01135

29. Inosine 5'-monophosphate phosphohydrolase (rxn00831_c0), EC 3.1.3.5, 3.1.3.99
   H2O + IMP -> Phosphate + Inosine  (cytosol)
   Genes: MSM_RS00145
   KEGG R01126

30. ATP:inosine 5'-phosphotransferase (rxn00835_c0), EC 2.7.1.73
   ATP + Inosine <-> ADP + H+ + IMP  (cytosol)
   Genes: MSM_RS06990
   KEGG R01131

31. IMP:NAD+ oxidoreductase (rxn00834_c0), EC 1.1.1.205
   H2O + NAD + IMP <-> NADH + H+ + XMP  (cytosol)
   Genes: guaB
   KEGG R01130

32. Xanthosine 5'-phosphate phosphohydrolase (rxn01961_c0), EC 3.1.3.5
   H2O + XMP -> Phosphate + Xanthosine  (cytosol)
   Genes: MSM_RS00145
   KEGG R02719